# Sulfur cycle - Mycolicibacterium phlei
KEGG pathway mphl01320
Organism: Mycolicibacterium phlei (Prokaryotes > Bacteria > Actinomycetota > Mycolicibacterium)
Projected from a reference pathway through KEGG orthologs, so not all of it need apply to this organism.
Only part of this genome's gene assignments is listed here.
Class: Pathway map

[Assimilatory sulfate reduction, sulfate => H2S (module M00176, complete in this genome)]
1) Sulfate => Adenylyl sulfate. ATP + Sulfate <=> Diphosphate + Adenylyl sulfate (R00529, EC 2.7.7.4). Catalysed by bifunctional enzyme CysN/CysC: cysNC (MPHLCCUG_03955); sulfate adenylyltransferase subunit 2: cysD (MPHLCCUG_03956).
2) Adenylyl sulfate => 3'-Phosphoadenylyl sulfate. ATP + Adenylyl sulfate <=> ADP + 3'-Phosphoadenylyl sulfate (R00509, EC 2.7.1.25). Catalysed by bifunctional enzyme CysN/CysC: cysNC.
3) 3'-Phosphoadenylyl sulfate => Sulfite. Thioredoxin + 3'-Phosphoadenylyl sulfate <=> Thioredoxin disulfide + Sulfite + Adenosine 3',5'-bisphosphate (R02021, EC 1.8.4.8). Catalysed by phosphoadenosine phosphosulfate reductase: cysH (MPHLCCUG_03501).
4) Sulfite => Hydrogen sulfide. Hydrogen sulfide + 3 NADP+ + 3 H2O <=> Sulfite + 3 NADPH + 3 H+ (R00858, EC 1.8.1.2). Catalysed by sulfite reductase (NADPH) flavoprotein alpha-component: narB (MPHLCCUG_03271). Alternatively: Hydrogen sulfide + 6 Oxidized ferredoxin + 3 H2O <=> Sulfite + 6 Reduced ferredoxin + 6 H+ (R00859, EC 1.8.7.1). Catalysed by sulfite reductase (ferredoxin): sir (MPHLCCUG_03500).

[Further reactions]
* Hydrogen sulfide => L-Cysteine. O-Acetyl-L-serine + Hydrogen sulfide <=> L-Cysteine + Acetate (R00897, EC 2.5.1.47). Catalysed by cysteine synthase: sbnA (MPHLCCUG_00384).

[Modules complete in this genome]
* Assimilatory sulfate reduction, sulfate => H2S (M00176)
